AGORA2 Prevotella copri ERR1022397: Fructose and mannose metabolism
Organism: Prevotella copri ERR1022397
11 reactions and 19 genes.
Reactions are grouped by the subsystem they have in other AGORA2 strains.

- D-Fructose 1-phosphate <=> Dihydroxyacetone phosphate + D-Glyceraldehyde in the cytoplasm. D-Fructose 1-Phosphate D-Glyceraldehyde-3-Phosphate-Lyase (EC 4.1.2.13), encoded by ERR1022397.contigs.RAST.CDS.1934.
- L-Rhamnulose 1-phosphate <=> Dihydroxyacetone phosphate + (S)-lactaldehyde in the cytoplasm. Rhamnulose-1-phosphate aldolase (EC 4.1.2.19), encoded by ERR1022397.contigs.RAST.CDS.1656.
- ATP + D-Fructose => ADP + D-Fructose 6-phosphate + proton in the cytoplasm. Hexokinase (D-Fructose:ATP) (EC 2.7.1.1, 2.7.1.4), encoded by ERR1022397.contigs.RAST.CDS.2032 or ERR1022397.contigs.RAST.CDS.79.
- D-Mannose 6-phosphate <=> D-Fructose 6-phosphate in the cytoplasm. Mannose-6-Phosphate Isomerase (EC 5.3.1.8), encoded by ERR1022397.contigs.RAST.CDS.385 or ERR1022397.contigs.RAST.CDS.701 or ERR1022397.contigs.RAST.CDS.247 or ERR1022397.contigs.RAST.CDS.1137 or ERR1022397.contigs.RAST.CDS.1316.
- GDP + proton + D-Mannose 1-phosphate => GDP-alpha-D-mannose(2-) + hydrogenphosphate in the cytoplasm. Mannose-1-Phosphate Guanylyltransferase (GDP) (EC 2.7.7.22), encoded by ERR1022397.contigs.RAST.CDS.2125 or ERR1022397.contigs.RAST.CDS.151 or ERR1022397.contigs.RAST.CDS.2804.
- GDP-alpha-D-mannose(2-) => GDP-4-dehydro-6-deoxy-alpha-D-mannose(2-) + Water in the cytoplasm. GDP-D-Mannose Dehydratase (EC 4.2.1.47), encoded by ERR1022397.contigs.RAST.CDS.185.
- GDP-4-dehydro-6-deoxy-alpha-D-mannose(2-) + proton + Nicotinamide adenine dinucleotide phosphate - reduced => GDP-L-fucose(2-) + Nicotinamide adenine dinucleotide phosphate in the cytoplasm. GDP-L-Fucose Synthase (EC 1.1.1.271), encoded by ERR1022397.contigs.RAST.CDS.186.
- Water + mannotriose (beta-1,4) <=> D-Galactose + Melibiose in the cytoplasm. Alpha-galactosidase (EC 3.2.1.22), encoded by ERR1022397.contigs.RAST.CDS.1809 or ERR1022397.contigs.RAST.CDS.2426.
- D-Mannose 1-phosphate <=> D-Mannose 6-phosphate in the cytoplasm. Phosphomannomutase (EC 5.4.2.8), encoded by ERR1022397.contigs.RAST.CDS.944.
- L-Rhamnose <=> L-Rhamnulose in the cytoplasm. L-rhamnose isomerase (EC 5.3.1.14), encoded by ERR1022397.contigs.RAST.CDS.1658.
- ATP + L-Rhamnulose => ADP + proton + L-Rhamnulose 1-phosphate in the cytoplasm. rhamnulokinase (EC 2.7.1.5), encoded by ERR1022397.contigs.RAST.CDS.1659.

Genes: ERR1022397.contigs.RAST.CDS.1934, ERR1022397.contigs.RAST.CDS.186, ERR1022397.contigs.RAST.CDS.185, ERR1022397.contigs.RAST.CDS.2032, ERR1022397.contigs.RAST.CDS.79, ERR1022397.contigs.RAST.CDS.2125, ERR1022397.contigs.RAST.CDS.151, ERR1022397.contigs.RAST.CDS.2804, ERR1022397.contigs.RAST.CDS.385, ERR1022397.contigs.RAST.CDS.701, ERR1022397.contigs.RAST.CDS.247, ERR1022397.contigs.RAST.CDS.1137, ERR1022397.contigs.RAST.CDS.1316, ERR1022397.contigs.RAST.CDS.1809, ERR1022397.contigs.RAST.CDS.2426, ERR1022397.contigs.RAST.CDS.944, ERR1022397.contigs.RAST.CDS.1658, ERR1022397.contigs.RAST.CDS.1659, ERR1022397.contigs.RAST.CDS.1656